A KEGG organism pathway
Organism: Ralstonia solanacearum UY031 (Prokaryotes > Bacteria > Betaproteobacteria > Ralstonia)
Genes are placed on KEGG's reference pathway by orthology. The organism may not use every step.
Only part of this genome's gene assignments is listed here.

Reactions:
1D-myo-Inositol 3-phosphate => myo-Inositol. 1D-myo-Inositol 3-phosphate + H2O <=> myo-Inositol + Orthophosphate (R01187, EC 3.1.3.25). Catalysed by myo-inositol-1(or 4)-monophosphatase: suhB (RSUY_15790).
1-Phosphatidyl-D-myo-inositol => Inositol 1-phosphate. 1-Phosphatidyl-D-myo-inositol + H2O <=> Inositol 1-phosphate + 1,2-Diacyl-sn-glycerol (R03332, EC 3.1.4.3). Catalysed by phospholipase C: plcC_1 (RSUY_00380), plcN (RSUY_29590).
Inositol 1-phosphate => myo-Inositol. Inositol 1-phosphate + H2O <=> myo-Inositol + Orthophosphate (R01185, EC 3.1.3.25). Catalysed by myo-inositol-1(or 4)-monophosphatase: suhB.
myo-Inositol <=> 2,4,6/3,5-Pentahydroxycyclohexanone. myo-Inositol + NAD+ <=> 2,4,6/3,5-Pentahydroxycyclohexanone + NADH + H+ (R01183, EC 1.1.1.18). Catalysed by myo-inositol 2-dehydrogenase / D-chiro-inositol 1-dehydrogenase: iolX (RSUY_16650), idhA (RSUY_16830).
2,4,6/3,5-Pentahydroxycyclohexanone <=> 3D-3,5/4-Trihydroxycyclohexane-1,2-dione. 2,4,6/3,5-Pentahydroxycyclohexanone <=> 3D-3,5/4-Trihydroxycyclohexane-1,2-dione + H2O (R02782, EC 4.2.1.44). Catalysed by inosose dehydratase: iolE (RSUY_16800).
3D-3,5/4-Trihydroxycyclohexane-1,2-dione => 5-Deoxy-D-glucuronate. 3D-3,5/4-Trihydroxycyclohexane-1,2-dione + H2O <=> 5-Deoxy-D-glucuronate (R08603, EC 3.7.1.22). Catalysed by 3D-(3,5/4)-trihydroxycyclohexane-1,2-dione acylhydrolase (decyclizing): iolD (RSUY_16790).
5-Deoxy-D-glucuronate <=> 2-Deoxy-5-keto-D-gluconic acid (R08503, EC 5.3.1.30). Catalysed by 5-deoxy-glucuronate isomerase: iolB (RSUY_16810).
2-Deoxy-5-keto-D-gluconic acid => 2-Deoxy-5-keto-D-gluconic acid 6-phosphate. 2-Deoxy-5-keto-D-gluconic acid + ATP <=> 2-Deoxy-5-keto-D-gluconic acid 6-phosphate + ADP (R05661, EC 2.7.1.92). Catalysed by 5-dehydro-2-deoxygluconokinase: iolC (RSUY_16780).
3-Oxopropanoate => Acetyl-CoA. 3-Oxopropanoate + CoA + NAD+ <=> Acetyl-CoA + CO2 + NADH + H+ (R00705, EC 1.2.1.18, 1.2.1.27). Catalysed by malonate-semialdehyde dehydrogenase (acetylating) / methylmalonate-semialdehyde dehydrogenase: mmsA (RSUY_38610), bauC (RSUY_42520).
3-Oxopropanoate => Acetyl-CoA. 3-Oxopropanoate + CoA + NADP+ <=> Acetyl-CoA + CO2 + NADPH + H+ (R00706, EC 1.2.1.18). Catalysed by malonate-semialdehyde dehydrogenase (acetylating) / methylmalonate-semialdehyde dehydrogenase: mmsA, bauC.
myo-Inositol 4-phosphate => myo-Inositol. myo-Inositol 4-phosphate + H2O <=> myo-Inositol + Orthophosphate (R01186, EC 3.1.3.25). Catalysed by myo-inositol-1(or 4)-monophosphatase: suhB.
1D-chiro-Inositol <=> 1-Keto-D-chiro-inositol. 1D-chiro-Inositol + NAD+ <=> 1-Keto-D-chiro-inositol + NADH + H+ (R09951, EC 1.1.1.369). Catalysed by myo-inositol 2-dehydrogenase / D-chiro-inositol 1-dehydrogenase: iolX, idhA.
1-Keto-D-chiro-inositol <=> 2,4,6/3,5-Pentahydroxycyclohexanone (R09952, EC 5.3.99.11). Catalysed by 2-keto-myo-inositol isomerase: RSUY_16690.

Name of this pathway: Inositol phosphate metabolism - Ralstonia solanacearum UY031
KEGG pathway rsy00562
Class: Metabolism > Carbohydrate metabolism
